Pyruvate metabolism in Yersinia pestis bv. Medievalis (strain Harbin 35)
Subsystem of Path2Models BMID000000142777, a genome-scale metabolic model of Yersinia pestis bv. Medievalis (strain Harbin 35). It holds 37 reactions and 48 genes.
The model assigns no subsystems; reactions are grouped by the KEGG pathway of their KEGG reaction, so a group may be only a fragment of its pathway. Arrows are two-way because the pipeline did not curate directions.

1. acetyl-CoA:phosphate acetyltransferase (MNXR4502_i), EC 2.3.1.8
   CoA + acetyl phosphate(2-) <=> acetyl-CoA(4-) + phosphate  (intracellular)
   Genes: YPC_1545
   KEGG R00230

2. acetyl-CoA:enzyme N6-(dihydrolipoyl)lysine S-acetyltransferase (MNXR15075_i), EC 2.3.1.12
   dihydrolipoylprotein + acetyl-CoA(4-) <=> CoA + [Dihydrolipoyllysine-residue acetyltransferase] S-acetyldihydrolipoyllysine  (intracellular)
   Genes: YPC_3754 or YPC_0298 or YPC_3752 or YPC_3755
   KEGG R02569

3. R03270 (MNXR59470_i), EC 1.2.4.1
   H(+) + [Dihydrolipoyllysine-residue acetyltransferase] S-acetyldihydrolipoyllysine + Thiamine diphosphate <=> 2-Hydroxyethyl-ThPP + Enzyme N6-(lipoyl)lysine  (intracellular)
   Genes: YPC_3755 or YPC_0298 or YPC_3752 or YPC_3754
   KEGG R03270

4. pyruvate:thiamin diphosphate acetaldehydetransferase (decarboxylating) (MNXR59103_i), EC 1.2.4.1, 2.2.1.6, 4.1.1.1
   H(+) + H(+) + pyruvate + Thiamine diphosphate <=> CO(2) + 2-Hydroxyethyl-ThPP  (intracellular)
   Genes: YPC_3755 or YPC_0322 or YPC_0323 or YPC_1919 or YPC_4051 or YPC_4052 or YPC_0298 or YPC_3752 or YPC_3754
   KEGG R00014

5. ATP:oxaloacetate carboxy-lyase (transphosphorylating;phosphoenolpyruvate-forming) (MNXR4383_i), EC 4.1.1.49
   CO(2) + ADP + phosphoenolpyruvate <=> ATP + oxaloacetate  (intracellular)
   Genes: YPC_0074 or YPC_0287
   KEGG R00341

6. (S)-malate:NAD+ oxidoreductase (MNXR3464_i), EC 1.1.1.299, 1.1.1.37, 1.1.1.38
   H(+) + NADH(2-) + oxaloacetate <=> NAD(+) + (S)-malate  (intracellular)
   Genes: YPC_0582
   KEGG R00342

7. (S)-malate hydro-lyase (fumarate-forming) (MNXR2338_i), EC 4.2.1.2
   H2O + fumarate(2-) <=> (S)-malate  (intracellular)
   Genes: YPC_1896 or YPC_3653
   KEGG R01082

8. (S)-malate:NAD+ oxidoreductase (decarboxylating) (MNXR3470_i), EC 1.1.1.38, 1.1.1.39, 1.1.1.40, 4.1.1.3
   NAD(+) + (S)-malate <=> NADH(2-) + CO(2) + pyruvate  (intracellular)
   Genes: YPC_2642 or YPC_1344
   KEGG R00214

9. phosphate:oxaloacetate carboxy-lyase (adding phosphate;phosphoenolpyruvate-forming) (MNXR4381_i), EC 4.1.1.31
   H(+) + oxaloacetate + phosphate <=> CO(2) + H2O + phosphoenolpyruvate  (intracellular)
   Genes: YPC_0287 or YPC_0074
   KEGG R00345

10. (S)-Malate:NADP+ oxidoreductase(oxaloacetate-decarboxylating) (MNXR3471_i), EC 1.1.1.38, 1.1.1.39, 1.1.1.40, 4.1.1.3
   CO(2) + pyruvate + NADPH <=> NADP(+) + (S)-malate  (intracellular)
   Genes: YPC_1344
   KEGG R00216

11. acetyl-CoA:glyoxylate C-acetyltransferase (thioester-hydrolysing, carboxymethyl-forming) (MNXR3388_i), EC 2.3.3.9, 4.1.3.2
   H2O + acetyl-CoA(4-) + glyoxylate <=> H(+) + CoA + (S)-malate  (intracellular)
   Genes: YPC_0021
   KEGG R00472

12. (S)-Lactate:oxaloacetate oxidoreductase (MNXR6946_i), EC 1.1.99.7
   pyruvate + (S)-malate <=> (S)-lactate + oxaloacetate  (intracellular)
   Genes: YPC_2578
   KEGG R01447

13. (S)-Lactate:ferricytochrome-c 2-oxidoreductase (MNXR3190_i), EC 1.1.2.3
   2 H(+) + pyruvate + 2 ferrocytochrome c <=> (S)-lactate + 2 ferricytochrome c  (intracellular)
   Genes: YPC_2578
   KEGG R00196

14. (S)-Lactate:NAD+ oxidoreductase (MNXR3215_i), EC 1.1.1.27
   H(+) + NADH(2-) + pyruvate <=> (S)-lactate + NAD(+)  (intracellular)
   Genes: YPC_2578
   KEGG R00703

15. enzyme N6-(dihydrolipoyl)lysine:NAD+ oxidoreductase (MNXR60456_i), EC 1.8.1.4
   H(+) + NADH(2-) + Enzyme N6-(lipoyl)lysine <=> dihydrolipoylprotein + NAD(+)  (intracellular)
   Genes: YPC_0298 or YPC_3752 or YPC_1166 or YPC_1167 or YPC_3754 or YPC_3755
   KEGG R07618

16. acetaldehyde:NAD+ oxidoreductase (CoA-acetylating) (MNXR353_i), EC 1.2.1.10
   H(+) + NADH(2-) + acetyl-CoA(4-) <=> CoA + acetaldehyde + NAD(+)  (intracellular)
   Genes: YPC_1802
   KEGG R00228

17. (R)-Lactate:NAD+ oxidoreductase (MNXR3212_i), EC 1.1.1.28
   H(+) + NADH(2-) + pyruvate <=> (R)-lactate + NAD(+)  (intracellular)
   Genes: YPC_1958 or YPC_3037
   KEGG R00704

18. (R)-S-Lactoylglutathione hydrolase (MNXR2772_i), EC 3.1.2.6
   H(+) + (R)-lactate + glutathione <=> (R)-S-lactoylglutathionate(1-) + H2O  (intracellular)
   Genes: YPC_1125
   KEGG R01736

19. (R)-S-Lactoylglutathione methylglyoxal-lyase (isomerizing) (MNXR3231_i), EC 4.4.1.5
   methylglyoxal + glutathione <=> (R)-S-lactoylglutathionate(1-)  (intracellular)
   Genes: YPC_2011
   KEGG R02530

20. GTP:oxaloacetate carboxy-lyase (adding GTP;phosphoenolpyruvate-forming) (MNXR55831_i), EC 4.1.1.32
   H(+) + oxaloacetate + GTP <=> CO(2) + GDP(2-) + phosphoenolpyruvate  (intracellular)
   Genes: YPC_0074 or YPC_0287
   KEGG R00431

21. pyruvate:ubiquinone oxidoreductase (MNXR35807_i), EC 1.2.5.1
   H2O + pyruvate + Ubiquinone <=> CO(2) + acetate + Ubiquinol  (intracellular)
   Genes: YPC_2826
   KEGG R03145

22. ATP:acetate phosphotransferase (MNXR390_i), EC 2.7.2.1, 2.7.2.15
   acetyl phosphate(2-) + ADP <=> acetate + ATP  (intracellular)
   Genes: YPC_1547
   KEGG R00315

23. ATP:acetate adenylyltransferase (MNXR56306_i), EC 6.2.1.1
   H(+) + acetate + ATP <=> diphosphate(3-) + acetyl AMP  (intracellular)
   Genes: YPC_0757
   KEGG R00316

24. acetyl adenylate:CoA acetyltransferase (MNXR56276_i), EC 6.2.1.1
   H(+) + AMP + acetyl-CoA(4-) <=> CoA + acetyl AMP  (intracellular)
   Genes: YPC_0757
   KEGG R00236

25. diphosphate:acetate phosphotransferase (MNXR8294_i), EC 2.7.2.12
   acetyl phosphate(2-) + phosphate <=> diphosphate(3-) + acetate  (intracellular)
   Genes: YPC_1547
   KEGG R00320

26. Acetyl phosphate phosphohydrolase (MNXR461_i), EC 3.6.1.7
   H2O + acetyl phosphate(2-) <=> H(+) + acetate + phosphate  (intracellular)
   Genes: YPC_2713
   KEGG R00317

27. Acetate:CoA ligase (ADP-forming) (MNXR9724_i), EC 6.2.1.13
   CoA + acetate + ATP <=> acetyl-CoA(4-) + ADP + phosphate  (intracellular)
   Genes: YPC_0757
   KEGG R00229

28. acetyl-CoA:3-methyl-2-oxobutanoate C-acetyltransferase (thioester-hydrolysing, carboxymethyl-forming) (MNXR3135_i), EC 2.3.3.13, 4.1.3.12
   H2O + acetyl-CoA(4-) + 3-methyl-2-oxobutanoate <=> H(+) + CoA + (2S)-2-isopropylmalate(2-)  (intracellular)
   Genes: YPC_4045
   KEGG R01213

29. Acetyl-CoA:formate C-acetyltransferase (MNXR4175_i), EC 1.97.1.4, 2.3.1.54
   CoA + pyruvate <=> acetyl-CoA(4-) + formate  (intracellular)
   Genes: YPC_2789 or YPC_0298 or YPC_3752 or YPC_3754 or YPC_3755
   KEGG R00212

30. Acetyl-CoA:carbon-dioxide ligase (ADP-forming) (MNXR358_i), EC 6.4.1.2
   H(+) + malonyl-CoA(5-) + ADP + phosphate <=> acetyl-CoA(4-) + ATP + bicarbonate  (intracellular)
   Genes: YPC_1099 or YPC_1521 or YPC_4348 or YPC_4349
   KEGG R00742

31. pyruvate:ferredoxin 2-oxidoreductase (CoA-acetylating) (MNXR56605_i), EC 1.2.7.-, 1.2.7.1
   H(+) + CO(2) + reduced ferredoxin + acetyl-CoA(4-) <=> CoA + oxidized ferredoxin + pyruvate  (intracellular)
   Genes: YPC_0298 or YPC_2789 or YPC_3752 or YPC_3754 or YPC_3755 or YPC_1963
   KEGG R01196

32. ATP:pyruvate 2-O-phosphotransferase (MNXR4545_i), EC 2.7.1.40
   pyruvate + ATP <=> H(+) + ADP + phosphoenolpyruvate  (intracellular)
   Genes: YPC_2025 or YPC_2250 or YPC_3073 or YPC_2043
   KEGG R00200

33. ATP:pyruvate,water phosphotransferase (MNXR4414_i), EC 2.7.9.2
   H2O + pyruvate + ATP <=> 2 H(+) + AMP + phosphoenolpyruvate + phosphate  (intracellular)
   Genes: YPC_2043 or YPC_2025 or YPC_2250
   KEGG R00199

34. NTP:pyruvate O2-phosphotransferase (MNXR15015_i), EC 2.7.1.40
   pyruvate + ribonucleoside triphosphate <=> ribonucleoside diphosphate + phosphoenolpyruvate  (intracellular)
   Genes: YPC_2025 or YPC_2250 or YPC_2043
   KEGG R02320

35. ITP:oxaloacetate carboxy-lyase (adding ITP; phosphoenolpyruvate-forming) (MNXR57656_i), EC 4.1.1.32, 4.1.1.49
   H(+) + CO(2) + phosphoenolpyruvate + IDP <=> ITP(3-) + oxaloacetate  (intracellular)
   Genes: YPC_0074 or YPC_0287
   KEGG R00726

36. (S)-malate:NADP+ oxidoreductase (MNXR3468_i), EC 1.1.1.299, 1.1.1.82
   H(+) + oxaloacetate + NADPH <=> NADP(+) + (S)-malate  (intracellular)
   Genes: YPC_0582
   KEGG R00343

37. Succinate:ubiquinone oxidoreductase (MNXR35686_i), EC 1.3.5.1
   succinate(2-) + Ubiquinone <=> Ubiquinol + fumarate(2-)  (intracellular)
   Genes: YPC_0642 or YPC_0643 or YPC_0644 or YPC_0645 or YPC_1163 or YPC_1164 or YPC_1165
   KEGG R02164